One subsystem of NceranaePA08_1199 (maureencarey/paradigm), a genome-scale metabolic model of an organism or community that the file does not name: 12 reactions and 3 genes.
The model file names no subsystems; reactions are grouped by the subsystem or pathway that their identifiers have in BiGG, VMH, KEGG or MetaCyc, so a group may be only a fragment of its pathway.

reaction | equation | compartment | EC | gene rule | PMID
2-oxoisovalerate dehydrogenase (acylating; 4-methyl-2-oxopentaoate) | 4-Methyl-2-oxopentanoate + CoA + NAD+ -> CO2 + Isovaleryl-CoA + NADH | cytoplasm | 1.2.1.25 | AAJ76_730007221-t41_1-p1 | -
2-oxoisovalerate dehydrogenase (acylating; 3-methyl-2-oxobutanoate) | 3-Methyl-2-oxobutanoate + CoA + NAD+ -> CO2 + Isobutyryl-CoA + NADH | cytoplasm | 1.2.1.25 | AAJ76_730007221-t41_1-p1 | -
2-oxoisovalerate dehydrogenase (acylating; 3-methyl-2-oxopentanoate) | (S)-3-Methyl-2-oxopentanoate + CoA + NAD+ -> 2-Methylbutanoyl-CoA + CO2 + NADH | cytoplasm | 1.2.1.25 | AAJ76_730007221-t41_1-p1 | -
3 hydroxyacyl CoA dehydrogenase  2 Methylacetoacetyl CoA | (S)-3-Hydroxy-2-methylbutyryl-CoA + NAD+ -> 2-Methyl-3-acetoacetyl-CoA + H+ + NADH | cytoplasm | 1.1.1.178, 1.1.1.35 | - | -
2-Methylacetyl-CoA thiolase | 2-Methyl-3-acetoacetyl-CoA + CoA -> Acetyl-CoA + Propanoyl-CoA | cytoplasm | 2.3.1.16, 2.3.1.9 | AAJ76_600069452-t41_1-p1 | -
3-Hydroxy-2-methylpropanoate:NAD+ oxidoreductase | (S)-3-Hydroxyisobutyrate + NAD+ -> H+ + (S)-Methylmalonate semialdehyde + NADH | cytoplasm | 1.1.1.31, 1.1.1.35 | AAJ76_3300043545-t41_1-p1 | -
3-methyl-2-oxobutanoate dehydrogenase | 3-Methyl-2-oxobutanoate + H+ + Thiamine diphosphate -> 2-Methyl-1-hydroxypropyl-ThPP + CO2 | cytoplasm | 1.2.4.4 | AAJ76_730007221-t41_1-p1 | -
3-methyl-2-oxobutanoate dehydrogenase, 2-Methyl-1-hydroxypropyl-ThPP transforming | 2-Methyl-1-hydroxypropyl-ThPP + Lipoamide -> S-(2-Methylpropanoyl)-dihydrolipoamide + Thiamine diphosphate | cytoplasm | - | AAJ76_730007221-t41_1-p1 | -
3-methyl-2-oxobutanoate dehydrogenase, 3-Methyl-2-oxopentanoate transforming | (S)-3-Methyl-2-oxopentanoate + H+ + Thiamine diphosphate -> 2-Methyl-1-hydroxybutyl-ThPP + CO2 | cytoplasm | 1.2.4.4 | AAJ76_730007221-t41_1-p1 | -
3-methyl-2-oxobutanoate dehydrogenase, 2-Methyl-1-hydroxybutyl-ThPP transforming | 2-Methyl-1-hydroxybutyl-ThPP + Lipoamide -> S-(2-Methylbutanoyl)-dihydrolipoamide + Thiamine diphosphate | cytoplasm | - | AAJ76_730007221-t41_1-p1 | -
3-methyl-2-oxobutanoate dehydrogenase, 4-Methyl-2-oxopentanoate transforming | 4-Methyl-2-oxopentanoate + H+ + Thiamine diphosphate -> 3-Methyl-1-hydroxybutyl-ThPP + CO2 | cytoplasm | 1.2.4.4 | AAJ76_730007221-t41_1-p1 | -
3-methyl-2-oxobutanoate dehydrogenase, 3-Methyl-1-hydroxybutyl-ThPP transforming | 3-Methyl-1-hydroxybutyl-ThPP + Lipoamide -> S-(3-Methylbutanoyl)-dihydrolipoamide + Thiamine diphosphate | cytoplasm | 1.2.4.4 | AAJ76_730007221-t41_1-p1 | -

Subsystem: Valine, leucine and isoleucine degradation